23974 (SBRG/Pseudomonas_putida_GEMs): genome-scale metabolic model of an organism or community that the file does not name
File 23974-Final.xml in the GitHub repository SBRG/Pseudomonas_putida_GEMs.

The model has 3088 reactions, 2504 metabolites and 1525 genes. Metabolites by compartment: cytosol 1517, compartment p 486, extracellular space 406, chloroplast 52, mitochondrion 28, endoplasmic reticulum 13, compartment w 2.
The model file names no subsystems; reactions are grouped by the subsystem or pathway that their identifiers have in BiGG, VMH, KEGG or MetaCyc, so a group may be only a fragment of its pathway.

Subsystems (reactions, genes):
- Exchange and demand reactions: 432, 0
- Transport, Inner Membrane: 292, 239
- Transport, Outer Membrane: 164, 38
- Cofactor and Prosthetic Group Biosynthesis: 159, 148
- Transport, Outer Membrane Porin: 156, 23
- PHAs Metabolism: 150, 11
- Glycerophospholipid metabolism: 144, 23
- Fatty Acid Metabolism: 140, 13
- Cell Envelope Biosynthesis: 107, 48
- Alternate Carbon Metabolism: 95, 124
- Nucleotide Salvage Pathway: 93, 55
- Inorganic Ion Transport and Metabolism: 75, 82
- Transport, ABC system: 53, 69
- Transport: 50, 28
- Arginine and proline metabolism: 43, 49
- Reactions with no subsystem: 42, 44
- Membrane Lipid Metabolism: 38, 28
- Murein Recycling: 34, 18
- Iron uptake and metabolism: 34, 22
- Alginate biosynthesis: 31, 11
- Alternate Carbon and Nitrogen source, Amines and Polyamines Metabolism: 27, 41
- Aromatic Compounds Degradation, Toluene Pathway: 25, 16
- Purine and Pyrimidine Biosynthesis: 22, 20
- tRNA charging: 21, 22
- Transport, solvent extrusion: 21, 16
- Lysine metabolism: 20, 17
- Valine, leucine, and isoleucine metabolism: 20, 15
- Oxidative Phosphorylation: 20, 69
- Alternate Carbon and Nitrogen source, Dipeptide Metabolism: 19, 5
- Tyrosine, Tryptophan, and Phenylalanine Metabolism: 19, 24
- Methionine Metabolism: 18, 17
- Histidine metabolism: 18, 17
- Aromatic Compounds Degradation, B Ketoadipate pathway: 17, 29
- Threonine and Lysine Metabolism: 16, 17
- Murein Biosynthesis: 15, 11
- Cell Envelope Biosynthesis, LPS Biosynthesis: 14, 7
- Glycolysis / Gluconeogenesis: 14, 18
- Nitrogen metabolism: 13, 12
- Heavy Metal Tolerance: 13, 11
- Alternate Carbon and Nitrogen source, D Amino acids Metabolism: 12, 4
- Cysteine Metabolism: 12, 17
- Pentose phosphate pathway: 12, 12
- Amino Acid Metabolism: 11, 7
- Cell Envelope Biosynthesis, Lipid A Biosynthesis: 11, 9
- Folate Metabolism: 11, 19
- Valine, leucine and isoleucine degradation: 10, 7
- Citric Acid Cycle: 10, 17
- Alanine and Aspartate Metabolism: 10, 14
- Xenobiotic tolerance: 10, 9
- Lipopolysaccharide Biosynthesis / Recycling: 9, 7
- Phenylalanine, tyrosine and tryptophan biosynthesis: 9, 11
- Fatty acid biosynthesis: 9, 7
- Glycine and Serine Metabolism: 9, 17
- Cofactor and Prosthetic Group Biosynthesis, Queuosine biosynthesis: 9, 3
- Pyruvate metabolism: 7, 11
- Sulfur metabolism: 7, 7
- Fatty acid activation: 7, 2
- Anaplerotic Reactions: 7, 9
- Cell Envelope Biosynthesis, O antigen Biosynthesis: 7, 9
- Cofactor and Prosthetic Group Biosynthesis,  Pyrroloquinoline quinone biosynthesis: 6, 4
- Porphyrin and chlorophyll metabolism: 6, 6
- Starch and sucrose metabolism: 6, 4
- Tyrosine metabolism: 5, 5
- Butanoate metabolism: 5, 5
- Alternate Carbon, Ascorbate and Aldarate Metabolism: 5, 5
- Propanoate metabolism: 5, 4
- Selenoamino acid metabolism: 5, 5
- Alternate Carbon and Nitrogen source, Nucleotide Metabolism: 5, 5
- Aromatic Compounds Degradation, Phenylacetyl CoA Catabolom: 5, 7
- Pyrimidine catabolism: 5, 4
- Glutamate metabolism: 5, 8
- Glyoxylate and dicarboxylate metabolism: 5, 5
- Aliphatic open-chain ketones metabolism: 5, 1
- Methylglyoxal Metabolism: 4, 3
- Phosphonate and phosphinate metabolism: 4, 4
- Tryptophan metabolism: 4, 5
- Glyoxylate Metabolism: 4, 4
- Lipopolysaccharide/O-antigen Biosynthesis: 4, 5
- Alternate Carbon and Nitrogen source, Hydroxy proline metabolism: 3, 3
- Glycolysis: 3, 5
- Alternate Carbon and Nitrogen source, Ectoine Metabolism: 3, 3
- Glycine, serine and threonine metabolism: 3, 2
- Alternate Carbon: 3, 3
- Vitamins and Cofactor Biosynthesis: 3, 3
- TCA cycle: 3, 5
- Cell Envelope Biosynthesis, Cellulose Metabolism: 3, 4
- Cofactor and Prosthetic Group Biosynthesis, Porphyrin and Chlorophyll Metabolism: 3, 3
- Aromatic Compound degradation: 3, 3
- Purine metabolism: 3, 4
- Cofactor and Prosthetic Group Biosynthesis, FeS clusters metabolism: 3, 5
- Transport, periplasmatic: 3, 3
- Central Metabolism: 3, 6
- Valine, leucine and isoleucine biosynthesis: 3, 5
- Transport, extracellular: 3, 0
- Carbohydrates and related molecules: 3, 2
- Other Amino Acid Metabolism: 2, 2
- beta-Alanine metabolism: 2, 3
- Biomass and maintenance functions: 2, 1
- ROS Detoxification: 2, 4
- Pyrimidine metabolism: 2, 2
- Folate biosynthesis: 2, 2
- Intracellular demand: 2, 0
- Fatty acid synthesis: 2, 3
- Aromatic Compounds Degradation, Gallic acid Metabolism: 2, 3
- Glycine, serine, alanine, and threonine metabolism: 2, 2
- Glutathione metabolism: 2, 5
- Aromatic Compounds Degradation, Nicotinic acid pathway: 2, 2
- Nucleotide Metabolism: 2, 2
- Cofactor biosynthesis: Vitamin B12: 2, 2
- Gluconeogenesis: 2, 2
- Respiration: 2, 1
- Inorganic polyphosphates metabolism: 2, 1
- Nucleotides: 2, 3
- Biosynthesis of steroids: 2, 3
- Fructose and mannose metabolism: 2, 2
- Benzoate degradation: 1, 2
- Cofactor and Prosthetic Group Biosynthesis, Thiamine Metabolism: 1, 0
- Alternate Carbon, Butanediol Metabolism: 1, 4
- Methionine and cysteine metabolism: 1, 1
- Redox Metabolism: 1, 1
- Biotin metabolism: 1, 1
- Sulfite metabolism: 1, 3
- Fatty Acid Degradation: 1, 2
- Formaldehyde Metabolism: 1, 1
- Methane metabolism: 1, 8
- Glycogen and sucrose metabolism: 1, 1
- Glycerolipid metabolism: 1, 2
- Terpenoid backbone biosynthesis: 1, 1
- Heme Degradation: 1, 2
- Amino acids and related molecules: 1, 1
- Inositol Metabolism: 1, 1
- Aromatic Compounds Degradation, Homogentisate pathway: 1, 2
- Cofactor and Prosthetic Group Metabolism: 1, 3
- UREA CYCLE: 1, 8
- Glutamate metabolism;Nitrogen metabolism: 1, 1
- Cofactor and Prosthetic Group Biosynthesis, Pantothenate and CoA Biosynthesis: 1, 1
- Purine metabolism (De novo): 1, 1
- Glutamate metabolism;Glutathione metabolism: 1, 1
- Cysteine metabolism;Sulfur metabolism: 1, 3
- Alkaloid biosynthesis II: 1, 1
- CoA Catabolism: 1, 1
- Hyaluronan metabolism: 1, 1
- Arginine and proline metabolism;Urea cycle and metabolism of amino groups: 1, 1
- Cellulose Metabolism: 1, 1
- Other function: 1, 1
- Lipopolysaccharide biosynthesis: 1, 1

Biomass reaction Biomass P putida KT2440 aa DNA RNA ATP murein FA ions: 0.000223 10-Formyltetrahydrofolate [cytosol] + 0.000223 [2Fe-2S] iron-sulfur cluster [cytosol] + 0.000223 [4Fe-4S] iron-sulfur cluster [cytosol] + 0.000223 5-Methyltetrahydrofolate [cytosol] + 0.000279 Acetyl-CoA [cytosol] + 0.598267 L-Alanine [cytosol] + 0.000223 S-Adenosyl-L-methionine [cytosol] + 0.354251 L-Arginine [cytosol] + 0.158931 L-Asparagine [cytosol] + 0.284685 L-Aspartate [cytosol] + 46.9189 ATP [cytosol] + 0.000223 Biotinyl 5 AMP [cytosol] + 0.004226 Calcium [cytosol] + 0.000223 Chorismate [cytosol] + 0.004226 Chloride [cytosol] + 0.000167 Coenzyme A [cytosol] + 0.002817 Co2+ [cytosol] + 0.159783 CTP [cytosol] + 0.002817 Copper [cytosol] + 0.055652 L-Cysteine [cytosol] + 0.010804 DATP [cytosol] + 0.01721 DCTP [cytosol] + 0.017423 DGTP [cytosol] + 0.010854 DTTP [cytosol] + 0.000223 Flavin adenine dinucleotide oxidized [cytosol] + 0.00634 Fe2+ [cytosol] + 0.00634 Iron (Fe3+) [cytosol] + 0.251507 L-Glutamine [cytosol] + 0.301809 L-Glutamate [cytosol] + 0.431309 Glycine [cytosol] + 0.210704 GTP [cytosol] + 41.3974 H2O [cytosol] + 0.000223 Heme O [cytosol] + 0.126289 L-Histidine [cytosol] + 0.244551 L-Isoleucine [cytosol] + 0.158509 Potassium [cytosol] + 0.628769 L-Leucine [cytosol] + 3e-06 Lipoate (protein bound) [cytosol] + 0.180336 L-Lysine [cytosol] + 3.1e-05 Malonyl CoA [cytosol] + 0.122008 L-Methionine [cytosol] + 0.007044 Magnesium [cytosol] + 0.000223 5,10-Methylenetetrahydrofolate [cytosol] + 0.002817 Molybdate [cytosol] + 0.012699 Two disacharide linked murein units, pentapeptide crosslinked tetrapeptide (A2pm->D-ala) (middle of chain) [compartment p] + 0.003522 Sodium [cytosol] + 0.001786 Nicotinamide adenine dinucleotide [cytosol] + 4.4e-05 Nicotinamide adenine dinucleotide - reduced [cytosol] + 0.000111 Nicotinamide adenine dinucleotide phosphate [cytosol] + 0.000335 Nicotinamide adenine dinucleotide phosphate - reduced [cytosol] + 0.010567 Ammonium [cytosol] + 0.002817 Nickel [cytosol] + 0.00858 Phosphatidylethanolamine (dihexadecanoyl, n-C16:0) [cytosol] + 0.042623 Phosphatidylethanolamine (dihexadec-9enoyl, n-C16:1) [cytosol] + 0.002855 Phosphatidylethanolamine (dioctadecanoyl, n-C18:0) [cytosol] + 0.019426 Phosphatidylethanolamine (dioctadec-11-enoyl, n-C18:1) [cytosol] + 0.004743 Phosphatidylglycerol (dihexadecanoyl, n-C16:0) [cytosol] + 0.023561 Phosphatidylglycerol (dihexadec-9-enoyl, n-C16:1) [cytosol] + 0.001578 Phosphatidylglycerol (dioctadecanoyl, n-C18:0) [cytosol] + 0.010738 Phosphatidylglycerol (dioctadec-11-enoyl, n-C18:1) [cytosol] + 0.191038 L-Phenylalanine [cytosol] + 0.000223 Protoheme [cytosol] + 0.011635 Phospho 6 heptosyl 1 3 ethanolaminephosphate 2 phospho 4 heptosyl 1 5 kdo2 lipidA [cytosol] + 0.26328 L-Proline [cytosol] + 0.03327 Putrescine [cytosol] + 0.000223 Pyridoxal 5'-phosphate [cytosol] + 0.000223 Ubiquinol-8 [cytosol] + 0.000223 Riboflavin [cytosol] + 0.301274 L-Serine [cytosol] + 0.000223 Siroheme [cytosol] + 0.003522 Sulfate [cytosol] + 9.8e-05 Succinyl-CoA [cytosol] + 0.000223 5,6,7,8-Tetrahydrofolate [cytosol] + 0.256324 L-Threonine [cytosol] + 0.077592 L-Tryptophan [cytosol] + 0.135921 L-Tyrosine [cytosol] + 5.5e-05 Undecaprenyl diphosphate [cytosol] + 0.143215 UTP [cytosol] + 0.389034 L-Valine [cytosol] + 0.002817 Zinc [cytosol] => 46.7502 ADP [cytosol] + 46.7502 H+ [cytosol] + 46.7467 Phosphate [cytosol] + 0.73868 Diphosphate [cytosol]

Biomass reaction Biomass P putida KT2440 aa DNA RNA ATP murein FA ions soluble: 0.000223 10-Formyltetrahydrofolate [cytosol] + 0.000223 [2Fe-2S] iron-sulfur cluster [cytosol] + 0.000223 [4Fe-4S] iron-sulfur cluster [cytosol] + 0.000223 5-Methyltetrahydrofolate [cytosol] + 0.000279 Acetyl-CoA [cytosol] + 0.000223 Adenosylcobalamin [cytosol] + 0.598267 L-Alanine [cytosol] + 0.000223 S-Adenosyl-L-methionine [cytosol] + 0.354251 L-Arginine [cytosol] + 0.158931 L-Asparagine [cytosol] + 0.284685 L-Aspartate [cytosol] + 46.9189 ATP [cytosol] + 0.000223 Bis-molybdopterin guanine dinucleotide [cytosol] + 0.000223 Biotinyl 5 AMP [cytosol] + 0.004226 Calcium [cytosol] + 0.000223 Chorismate [cytosol] + 0.004226 Chloride [cytosol] + 1.8e-05 Cardiolipin (tetratetradecanoyl, n-C14:0) [compartment p] + 0.000578 Cardiolipin (tetrahexadecanoyl, n-C16:0) [compartment p] + 0.002873 Cardiolipin (tetrahexadec-9-enoyl, n-C16:1) [compartment p] + 0.000192 Cardiolipin (tetraoctadecanoyl, n-C18:0) [compartment p] + 0.001309 Cardiolipin (tetraoctadec-11-enoyl, n-C18:1) [compartment p] + 0.000167 Coenzyme A [cytosol] + 0.002817 Co2+ [cytosol] + 0.00041 Cyclopropane phosphatidylethanolamine (dihexadec-9,10-cyclo-anoyl, n-C16:0 cyclo) [cytosol] + 0.000226 Cyclopropane phosphatidylglycerol (dihexadec-9,10-cyclo-anoyl, n-C16:0 cyclo) [cytosol] + 0.159783 CTP [cytosol] + 0.002817 Copper [cytosol] + 0.055652 L-Cysteine [cytosol] + 0.010804 DATP [cytosol] + 0.01721 DCTP [cytosol] + 0.017423 DGTP [cytosol] + 0.010854 DTTP [cytosol] + 0.000223 Flavin adenine dinucleotide oxidized [cytosol] + 0.00634 Fe2+ [cytosol] + 0.00634 Iron (Fe3+) [cytosol] + 0.251507 L-Glutamine [cytosol] + 0.301809 L-Glutamate [cytosol] + 0.431309 Glycine [cytosol] + 0.000223 Reduced glutathione [cytosol] + 0.210704 GTP [cytosol] + 41.3974 H2O [cytosol] + 0.000223 Heme O [cytosol] + 0.126289 L-Histidine [cytosol] + 0.244551 L-Isoleucine [cytosol] + 0.158509 Potassium [cytosol] + 0.628769 L-Leucine [cytosol] + 0.000223 Lipoate (protein bound) [cytosol] + 0.008696 Lipopolysacharide LPS from P putida KT2440 [extracellular space] + 0.180336 L-Lysine [cytosol] + 3.1e-05 Malonyl CoA [cytosol] + 0.122008 L-Methionine [cytosol] + 0.007044 Magnesium [cytosol] + 0.000223 5,10-Methylenetetrahydrofolate [cytosol] + 0.002817 Manganese [cytosol] + 0.002817 Molybdate [cytosol] + 0.000223 Molybdopterin guanine dinucleotide [cytosol] + 0.001979 Two linked disacharide tripeptide murein units (uncrosslinked, middle of chain) [compartment p] + 0.000326 Two disacharide linked murein units, tripeptide crosslinked tetrapeptide (A2pm->D-ala) (middle of chain) [compartment p] + 0.007917 Two linked disacharide tetrapeptide murein units (uncrosslinked, middle of chain) [compartment p] + 0.002941 Two disacharide linked murein units, tetrapeptide corsslinked tetrapeptide (A2pm->D-ala) (middle of chain) [compartment p] + 6.6e-05 Three disacharide linked murein units (tetrapeptide crosslinked tetrapeptide (A2pm->D-ala) & tetrapeptide corsslinked tetrapeptide (A2pm->D-ala)) (middle of chain) [compartment p] + 0.003522 Sodium [cytosol] + 0.001786 Nicotinamide adenine dinucleotide [cytosol] + 4.4e-05 Nicotinamide adenine dinucleotide - reduced [cytosol] + 0.000111 Nicotinamide adenine dinucleotide phosphate [cytosol] + 0.000335 Nicotinamide adenine dinucleotide phosphate - reduced [cytosol] + 0.010567 Ammonium [cytosol] + 0.002817 Nickel [cytosol] + 0.000251 Phosphatidylethanolamine (ditetradecanoyl, n-C14:0) [cytosol] + 0.007882 Phosphatidylethanolamine (dihexadecanoyl, n-C16:0) [cytosol] + 0.039155 Phosphatidylethanolamine (dihexadec-9enoyl, n-C16:1) [cytosol] + 0.002622 Phosphatidylethanolamine (dioctadecanoyl, n-C18:0) [cytosol] + 0.017845 Phosphatidylethanolamine (dioctadec-11-enoyl, n-C18:1) [cytosol] + 0.000138 Phosphatidylglycerol (ditetradecanoyl, n-C14:0) [cytosol] + 0.004354 Phosphatidylglycerol (dihexadecanoyl, n-C16:0) [cytosol] + 0.021632 Phosphatidylglycerol (dihexadec-9-enoyl, n-C16:1) [cytosol] + 0.001449 Phosphatidylglycerol (dioctadecanoyl, n-C18:0) [cytosol] + 0.009859 Phosphatidylglycerol (dioctadec-11-enoyl, n-C18:1) [cytosol] + 0.191038 L-Phenylalanine [cytosol] + 0.000223 Protoheme [cytosol] + 0.000223 Reduced pyrroloquinoline-quinone [cytosol] + 0.26328 L-Proline [cytosol] + 0.03327 Putrescine [cytosol] + 0.000223 Pyridoxal 5'-phosphate [cytosol] + 0.000223 Pyoverdine P putida specific [extracellular space] + 0.000223 Ubiquinol-8 [cytosol] + 0.000223 Riboflavin [cytosol] + 0.301274 L-Serine [cytosol] + 0.000223 Siroheme [cytosol] + 0.003522 Sulfate [cytosol] + 9.8e-05 Succinyl-CoA [cytosol] + 0.000223 5,6,7,8-Tetrahydrofolate [cytosol] + 0.000223 Tetrahydromonapterin [cytosol] + 0.000223 Thiamine diphosphate [cytosol] + 0.256324 L-Threonine [cytosol] + 0.077592 L-Tryptophan [cytosol] + 0.135921 L-Tyrosine [cytosol] + 5.5e-05 Undecaprenyl diphosphate [cytosol] + 0.143215 UTP [cytosol] + 0.389034 L-Valine [cytosol] + 0.002817 Zinc [cytosol] => 46.7502 ADP [cytosol] + 46.7502 H+ [cytosol] + 46.7467 Phosphate [cytosol] + 0.73868 Diphosphate [cytosol]